bin_001 (David-Lee86/min-com-choc), a genome-scale metabolic model of an organism or community that the file does not name: subsystems with one or two reactions (part 1 of 2)

polyphosphate metabolism
- long chain polyphosphate + H2O -> long chain polyphosphate + phosphate in the cytosol. Polyphosphate phosphohydrolase, encoded by (bin_001_contig22_196480_197739_-) or (bin_001_contig22_197766_198008_-) or (bin_001_contig22_58487_59932_+).
- ATP + long chain polyphosphate <-> ADP + long chain polyphosphate in the cytosol. ATP:polyphosphate phosphotransferase, encoded by (bin_001_contig6_156338_157141_+) or (bin_001_contig22_197992_200409_-).

beta-alanine degradation II
- 3-oxopropanoate + L-alanine <-> β-alanine + pyruvate in the cytosol. L-Alanine:3-oxopropanoate aminotransferase, encoded by bin_001_contig22_190818_191924_+.
- 3-oxopropanoate + CoA + NAD+ -> acetyl-CoA + CO2 + NADH in the cytosol. 3-Oxopropanoate:NAD+ oxidoreductase (decarboxylating,, no gene assigned.

di-trans,poly-cis-undecaprenyl phosphate biosynthesis
- (2E,6E)-farnesyl diphosphate + 8 3-methylbut-3-en-1-yl diphosphate -> di-trans,octa-cis-undecaprenyl diphosphate + 8 diphosphate in the cytosol. di-trans,poly-cis-Decaprenyl-diphosphate:isopentenyl-diphosphate, encoded by bin_001_contig9_270795_271562_+.
- di-trans,octa-cis-undecaprenyl diphosphate + H2O -> H+ + di-trans,octa-cis-undecaprenyl phosphate + phosphate in the cytosol. Undecaprenyl-diphosphate phosphohydrolase, encoded by bin_001_contig8_220528_221220_+.

pyruvate fermentation to ethanol II
- pyruvate + H+ -> acetaldehyde + CO2 in the cytosol. Pyruvate carboxy-lyase, encoded by (bin_001_contig8_8088_9230_-) or (bin_001_contig8_7498_8199_-) or (bin_001_contig5_97268_99004_+).
- ethanol + NAD+ <-> acetaldehyde + NADH + H+ in the cytosol. Ethanol:NAD+ oxidoreductase, encoded by (bin_001_contig3_52709_53155_-) or (bin_001_contig3_53245_53775_-) or (bin_001_contig22_74769_75890_-) or (bin_001_contig3_359114_360142_+).

formaldehyde oxidation IV (thiol-independent)
- formaldehyde + NAD+ + H2O -> formate + NADH + 2 H+ in the cytosol. Formaldehyde:NAD+ oxidoreductase, encoded by bin_001_contig18_1379_2569_+.

NADH to cytochrome bd oxidase electron transfer I
- 5 H+ [cytosol] + NADH [cytosol] + a ubiquinone [cytosol] <-> 4 H+ [extracellular] + NAD+ [cytosol] + a ubiquinol [cytosol]. NADH dehydrogenase (ubiquinone-8 ), encoded by (bin_001_contig18_12051_13463_+) or (bin_001_contig18_14925_15401_+) or (bin_001_contig3_427367_428848_+) or (bin_001_contig3_425526_427364_+) or (bin_001_contig9_299306_299467_+) or (bin_001_contig9_299395_299907_+) or (bin_001_contig3_428848_430305_+) or (bin_001_contig3_418662_419171_+) or (bin_001_contig9_195409_196644_-) or (bin_001_contig18_13481_13927_+) or (bin_001_contig3_416258_416899_+) or (bin_001_contig3_415800_416255_+) or (bin_001_contig3_420499_424173_+) or (bin_001_contig3_418139_418675_+) or (bin_001_contig3_419168_420484_+) or (bin_001_contig3_424189_424701_+) or (bin_001_contig18_13924_14841_+) or (bin_001_contig3_424703_425209_+) or (bin_001_contig3_425211_425522_+) or (bin_001_contig3_416913_418250_+).
- 2 a ubiquinol [cytosol] + dioxygen [cytosol] + 4 H+ [cytosol] -> 2 a ubiquinone [cytosol] + 4 H+ [extracellular] + 2 H2O [cytosol]. cytochrome oxidase bd, encoded by (bin_001_contig10_15625_16695_+) or (bin_001_contig4_72588_72935_+) or (bin_001_contig4_70638_72047_+) or (bin_001_contig4_72055_72567_+) or (bin_001_contig10_15419_15556_+).

NADH to cytochrome bo oxidase electron transfer I
- 5 H+ [cytosol] + NADH [cytosol] + a ubiquinone [cytosol] <-> 4 H+ [extracellular] + NAD+ [cytosol] + a ubiquinol [cytosol]. NADH dehydrogenase (ubiquinone-8 ), encoded by (bin_001_contig18_12051_13463_+) or (bin_001_contig18_14925_15401_+) or (bin_001_contig3_427367_428848_+) or (bin_001_contig3_425526_427364_+) or (bin_001_contig9_299306_299467_+) or (bin_001_contig9_299395_299907_+) or (bin_001_contig3_428848_430305_+) or (bin_001_contig3_418662_419171_+) or (bin_001_contig9_195409_196644_-) or (bin_001_contig18_13481_13927_+) or (bin_001_contig3_416258_416899_+) or (bin_001_contig3_415800_416255_+) or (bin_001_contig3_420499_424173_+) or (bin_001_contig3_418139_418675_+) or (bin_001_contig3_419168_420484_+) or (bin_001_contig3_424189_424701_+) or (bin_001_contig18_13924_14841_+) or (bin_001_contig3_424703_425209_+) or (bin_001_contig3_425211_425522_+) or (bin_001_contig3_416913_418250_+).
- dioxygen [cytosol] + 5 H+ [cytosol] + 2 a ubiquinol [cytosol] -> 2 H2O [cytosol] + 2 a ubiquinone [cytosol] + 5 H+ [extracellular]. cytochrome oxidase bd, encoded by (bin_001_contig22_223897_224826_-) or (bin_001_contig22_221902_223890_-).

acyl carrier protein activation
- all apo-acyl carrier proteins + CoA -> adenosine 3',5'-bisphosphate + all holo-acyl carrier proteins + H+ in the cytosol. CoA:apo-[acyl-carrier-protein] pantetheinephosphotransferase, encoded by bin_001_contig9_266467_266877_+.

pyruvate to cytochrome bd oxidase electron transfer
- pyruvate + H2O + a ubiquinone -> CO2 + a ubiquinol + acetate in the cytosol. pyruvate oxidase, encoded by (bin_001_contig17_3448_4578_+) or (bin_001_contig17_2792_3469_+).
- 2 a ubiquinol [cytosol] + dioxygen [cytosol] + 4 H+ [cytosol] -> 2 a ubiquinone [cytosol] + 4 H+ [extracellular] + 2 H2O [cytosol]. cytochrome oxidase bd, encoded by (bin_001_contig10_15625_16695_+) or (bin_001_contig4_72588_72935_+) or (bin_001_contig4_70638_72047_+) or (bin_001_contig4_72055_72567_+) or (bin_001_contig10_15419_15556_+).

pyruvate to cytochrome bo oxidase electron transfer
- pyruvate + H2O + a ubiquinone -> CO2 + a ubiquinol + acetate in the cytosol. pyruvate oxidase, encoded by (bin_001_contig17_3448_4578_+) or (bin_001_contig17_2792_3469_+).
- dioxygen [cytosol] + 5 H+ [cytosol] + 2 a ubiquinol [cytosol] -> 2 H2O [cytosol] + 2 a ubiquinone [cytosol] + 5 H+ [extracellular]. cytochrome oxidase bd, encoded by (bin_001_contig22_223897_224826_-) or (bin_001_contig22_221902_223890_-).

L-cysteine biosynthesis I
- L-serine + acetyl-CoA -> O-acetyl-L-serine + CoA in the cytosol. serine O-acetyltransferase, no gene assigned.
- O-acetyl-L-serine + hydrogen sulfide -> L-cysteine + acetate + H+ in the cytosol. O3-Acetyl-L-serine acetate-lyase (adding hydrogen sulfide), encoded by (bin_001_contig6_62745_63746_-) or (bin_001_contig5_72703_73683_-).

cytidylyl molybdenum cofactor biosynthesis
- MoO2-molybdopterin cofactor + CTP + H+ -> cytidylyl molybdenum cofactor (dioxo) + diphosphate in the cytosol. CTP:molybdenum cofactor cytidylyltransferase, encoded by (bin_001_contig3_391413_392327_-) or (bin_001_contig3_391120_391413_-).

superoxide radicals degradation
- 2 superoxide + 2 H+ -> hydrogen peroxide + dioxygen in the cytosol. Superoxide:superoxide oxidoreductase, encoded by bin_001_contig9_260622_261230_-.
- 2 hydrogen peroxide -> 2 H2O + dioxygen in the cytosol. hydrogen-peroxide:hydrogen-peroxide oxidoreductase, encoded by bin_001_contig9_113401_115512_-.

3-dehydroquinate biosynthesis I
- phosphoenolpyruvate + D-erythrose 4-phosphate + H2O -> 3-deoxy-D-arabino-heptulosonate 7-phosphate + phosphate in the cytosol. Phosphoenolpyruvate:D-erythrose-4-phosphate, encoded by bin_001_contig4_84003_85397_-.
- 3-deoxy-D-arabino-heptulosonate 7-phosphate -> 3-dehydroquinate + phosphate in the cytosol. 2-Dehydro-3-deoxy-D-arabino-heptonate 7-phosphate phosphate-lyase, encoded by bin_001_contig9_248549_250231_-.

4-aminobutanoate degradation I
- 4-aminobutanoate + 2-oxoglutarate -> succinate semialdehyde + L-glutamate in the cytosol. 4-Aminobutanoate:2-oxoglutarate aminotransferase, encoded by (bin_001_contig19_2174_3130_+) or (bin_001_contig19_3148_3453_+).
- succinate semialdehyde + H2O + NAD+ -> succinate + NADH + 2 H+ in the cytosol. Succinate-semialdehyde:NAD+ oxidoreductase, encoded by (bin_001_contig18_74990_76387_+) or (bin_001_contig9_168548_169927_-).

L-homocysteine biosynthesis
- L-homoserine + acetyl-CoA -> O-acetyl-L-homoserine + CoA in the cytosol. Acetyl-CoA:L-homoserine O-acetyltransferase, encoded by (bin_001_contig8_1193_1594_+) or (bin_001_contig8_1676_2383_+).
- O-acetyl-L-homoserine + hydrogen sulfide -> H+ + L-homocysteine + acetate in the cytosol. O-Acetyl-L-homoserine acetate-lyase (adding methanethiol), no gene assigned.

4-aminobutanoate degradation III
- 4-aminobutanoate + 2-oxoglutarate -> succinate semialdehyde + L-glutamate in the cytosol. 4-Aminobutanoate:2-oxoglutarate aminotransferase, encoded by (bin_001_contig19_2174_3130_+) or (bin_001_contig19_3148_3453_+).
- succinate semialdehyde + NAD(P)+ + H2O -> NAD(P)H + succinate + 2 H+ in the cytosol. Succinate-semialdehyde:NAD+ oxidoreductase, encoded by (bin_001_contig2_59375_59722_+) or (bin_001_contig2_58332_59375_+) or (bin_001_contig18_74990_76387_+) or (bin_001_contig9_168548_169927_-).

pyrimidine nucleobases salvage I
- 5-phospho-α-D-ribose 1-diphosphate + uracil -> diphosphate + UMP in the cytosol. UMP:pyrophosphate phosphoribosyltransferase, encoded by bin_001_contig16_45299_45946_-.

thioredoxin pathway
- an oxidized thioredoxin + NADPH + H+ -> a reduced thioredoxin + NADP+ in the cytosol. NADP-thioredoxin reductase, encoded by (bin_001_contig8_335547_336536_+) or (bin_001_contig5_39041_40063_-).
- a reduced thioredoxin + an oxidized electron carrier -> an oxidized thioredoxin + a reduced two electron carrier in the cytosol. THIOREDOXIN-RXN, no gene assigned.

NADH to cytochrome bd oxidase electron transfer II
- 2 a ubiquinol [cytosol] + dioxygen [cytosol] + 4 H+ [cytosol] -> 2 a ubiquinone [cytosol] + 4 H+ [extracellular] + 2 H2O [cytosol]. cytochrome oxidase bd, encoded by (bin_001_contig10_15625_16695_+) or (bin_001_contig4_72588_72935_+) or (bin_001_contig4_70638_72047_+) or (bin_001_contig4_72055_72567_+) or (bin_001_contig10_15419_15556_+).
- a ubiquinone + NADH + H+ -> a ubiquinol + NAD+ in the cytosol. NADH dehydrogenase (ubiquinone-8 ), no gene assigned.

succinate to cytochrome bd oxidase electron transfer
- 2 a ubiquinol [cytosol] + dioxygen [cytosol] + 4 H+ [cytosol] -> 2 a ubiquinone [cytosol] + 4 H+ [extracellular] + 2 H2O [cytosol]. cytochrome oxidase bd, encoded by (bin_001_contig10_15625_16695_+) or (bin_001_contig4_72588_72935_+) or (bin_001_contig4_70638_72047_+) or (bin_001_contig4_72055_72567_+) or (bin_001_contig10_15419_15556_+).
- a ubiquinone + succinate -> a ubiquinol + fumarate in the cytosol. succinate dehydrogenase (irreversible), encoded by (bin_001_contig22_23140_23934_-) or (bin_001_contig22_23998_25806_-).

glyphosate degradation II
- glyphosate + dioxygen + H2O -> (aminomethyl)phosphonate + glyoxylate + hydrogen peroxide in the cytosol. RXN-17951, encoded by bin_001_contig8_197754_198731_+.

(1,4)-beta-D-xylan degradation
- a (1→4)-β-D-xylan + H2O -> a (1->4)-β-D-xylan oligosaccharide in the cytosol. 1,4-beta-xylan xylanohydrolase, no gene assigned.
- a (1->4)-β-D-xylan oligosaccharide + H2O -> β-D-xylopyranose in the cytosol. 1,4-beta-D-xylan xylohydrolase, encoded by (bin_001_contig8_46195_47334_-) or (bin_001_contig8_45746_46276_-).

L-alanine degradation I
- L-alanine <-> D-alanine in the cytosol. L-Alanine racemase, encoded by bin_001_contig5_37862_38983_-.
- an electron-transfer quinone + H2O + D-alanine -> an electron-transfer quinol + ammonium + pyruvate in the cytosol. D-alanine dehydrogenase, no gene assigned.

PWY-8072
- L-alanine <-> D-alanine in the cytosol. L-Alanine racemase, encoded by bin_001_contig5_37862_38983_-.

N6-L-threonylcarbamoyladenosine37-modified tRNA biosynthesis
- L-threonine + hydrogencarbonate + ATP -> (L-threonylcarbamoyl)adenylate + diphosphate + H2O in the cytosol. ATP:L-threonyl,bicarbonate adenylyltransferase, encoded by bin_001_contig16_38736_39743_+.
- (L-threonylcarbamoyl)adenylate + an adenine37 in tRNA -> an N6-L-threonylcarbamoyladenine37 in tRNA + AMP + H+ in the cytosol. RXN-14570, encoded by (bin_001_contig9_349173_349535_-) or (bin_001_contig6_15967_16611_-) or (bin_001_contig9_348508_349140_-) or (bin_001_contig22_253289_253465_+).

adenine and adenosine salvage II
- H2O + adenosine -> D-ribofuranose + adenine in the cytosol. Adenosine ribohydrolase, no gene assigned.
- adenine + 5-phospho-α-D-ribose 1-diphosphate -> AMP + diphosphate in the cytosol. AMP:pyrophosphate phosphoribosyltransferase, encoded by bin_001_contig3_34751_35353_+.

UDP-alpha-D-galactose biosynthesis
- UDP-α-D-glucose <-> UDP-α-D-galactose in the cytosol. UDPglucose 4-epimerase, encoded by (bin_001_contig3_527082_528068_+) or (bin_001_contig10_11130_12128_+).

ribitol degradation
- ribitol + NAD+ -> D-ribulose + NADH + H+ in the cytosol. Ribitol:NAD+ 2-oxidoreductase, encoded by bin_001_contig18_35700_36428_-.
- D-ribulose + ATP -> H+ + ADP + D-ribulose 5-phosphate in the cytosol. ATP:D-ribulose 5-phosphotransferase, no gene assigned.

heme degradation III
- protoheme + 3 dioxygen + 3 a reduced two electron carrier + 2 H+ -> biliverdin-IX β + Fe2+ + carbon monoxide + 3 an oxidized electron carrier + 3 H2O in the cytosol. RXN-18338, encoded by bin_001_contig9_19499_19771_-.
- protoheme + 3 dioxygen + 3 a reduced two electron carrier + 2 H+ -> biliverdin-IX δ + Fe2+ + carbon monoxide + 3 an oxidized electron carrier + 3 H2O in the cytosol. RXN-18339, encoded by bin_001_contig9_19499_19771_-.

menaquinol-6 biosynthesis
- S-adenosyl-L-methionine + demethylmenaquinol-6 -> menaquinol-6 + S-adenosyl-L-homocysteine + H+ in the cytosol. RXN-9220, encoded by (bin_001_contig9_20277_21014_-) or (bin_001_contig8_184279_185064_-).

menaquinol-9 biosynthesis
- S-adenosyl-L-methionine + demethylmenaquinol-9 -> menaquinol-9 + S-adenosyl-L-homocysteine + H+ in the cytosol. RXN-9205, encoded by (bin_001_contig9_20277_21014_-) or (bin_001_contig8_184279_185064_-).

L-asparagine biosynthesis I
- ATP + L-aspartate + L-glutamine + H2O -> AMP + diphosphate + L-asparagine + L-glutamate + H+ in the cytosol. L-aspartate:L-glutamine amido-ligase (AMP-forming), encoded by bin_001_contig22_136341_138119_-.

L-glutamine degradation I
- L-glutamine + H2O -> L-glutamate + ammonia + H+ in the cytosol. L-Glutamine amidohydrolase, encoded by bin_001_contig3_238118_239059_+.

L-glutamate biosynthesis I
- L-glutamine + H2O -> L-glutamate + ammonia + H+ in the cytosol. L-Glutamine amidohydrolase, encoded by bin_001_contig3_238118_239059_+.
- ammonia + 2-oxoglutarate + NADPH + 2 H+ -> L-glutamate + NADP+ + H2O in the cytosol. L-Glutamate:NADP+ oxidoreductase (deaminating), no gene assigned.

4-amino-2-methyl-5-diphosphomethylpyrimidine biosynthesis
- S-adenosyl-L-methionine + 5-amino-1-(5-phospho-β-D-ribosyl)imidazole -> 4-amino-2-methyl-5-(phosphooxymethyl)pyrimidine + 5'-deoxyadenosine + L-methionine + formate + carbon monoxide + 3 H+ in the cytosol. 5-amino-1-(5-phospho-D-ribosyl)imidazole formate-lyase (decarboxylating, 4-amino-2-methyl-5-phosphomethylpyrimidine-forming), encoded by bin_001_contig10_101995_103875_-.
- 4-amino-2-methyl-5-(phosphooxymethyl)pyrimidine + ATP -> 4-amino-2-methyl-5-(diphosphooxymethyl)pyrimidine + ADP in the cytosol. ATP:4-amino-2-methyl-5-phosphomethylpyrimidine phosphotransferase, encoded by (bin_001_contig9_215781_216569_+) or (bin_001_contig18_97670_98047_-).

menaquinol-7 biosynthesis
- H+ + all-trans-heptaprenyl diphosphate + 1,4-dihydroxy-2-naphthoate -> demethylmenaquinol-7 + diphosphate + CO2 in the cytosol. RXN-9190, no gene assigned.
- S-adenosyl-L-methionine + demethylmenaquinol-7 -> menaquinol-7 + S-adenosyl-L-homocysteine + H+ in the cytosol. RXN-9191, encoded by (bin_001_contig9_20277_21014_-) or (bin_001_contig8_184279_185064_-).

glycerophosphodiester degradation
- a glycerophosphodiester + H2O -> an alcohol + sn-glycerol 3-phosphate + H+ in the cytosol. GLYCPDIESTER-RXN, encoded by bin_001_contig3_280923_282020_-.
- an electron-transfer quinone + sn-glycerol 3-phosphate -> an electron-transfer quinol + glycerone phosphate in the cytosol. DL-glycerol 3-phosphate oxidase (misleading), encoded by (bin_001_contig9_315360_316922_-) or (bin_001_contig8_453586_455289_-).

menaquinol-8 biosynthesis
- S-adenosyl-L-methionine + demethylmenaquinol-8 -> menaquinol-8 + H+ + S-adenosyl-L-homocysteine in the cytosol. S-adenosylmethione:2-demthylmenaquinole methyltransferase (menaquinone 8), encoded by (bin_001_contig9_20277_21014_-) or (bin_001_contig8_184279_185064_-).

4-aminobenzoate biosynthesis II
- chorismate + 2 L-glutamine + H2O -> 4-amino-4-deoxychorismate + 2 L-glutamate + ammonia + H+ in the cytosol. (2-amino-4-deoxy-chorismate-forming), no gene assigned.
- 4-amino-4-deoxychorismate -> H+ + 4-aminobenzoate + pyruvate in the cytosol. 4-amino-4-deoxychorismate pyruvate-lyase, encoded by bin_001_contig5_165055_165849_-.

N-end rule pathway I (prokaryotic)
- an L-leucyl-[tRNALeu] + an N-terminal L-lysyl-[protein] -> a [protein] N-terminal L-leucyl-L-lysine + a tRNALeu + H+ in the cytosol. L-leucyl-tRNA:protein leucyltransferase, encoded by bin_001_contig9_171689_172351_+.
- an L-leucyl-[tRNALeu] + an N-terminal arginyl-[protein] -> a [protein] N-terminal L-leucyl-L-arginine + a tRNALeu + H+ in the cytosol. RXN-17846, encoded by bin_001_contig9_171689_172351_+.

(S,S)-butanediol biosynthesis
- (S,S)-2,3-butanediol + NAD+ <-> (S)-acetoin + NADH + H+ in the cytosol. (S,S)-Butane-2,3-diol:NAD+ oxidoreductase, encoded by bin_001_contig22_129430_130074_+.

(S,S)-butanediol degradation
- (S,S)-2,3-butanediol + NAD+ <-> (S)-acetoin + NADH + H+ in the cytosol. (S,S)-Butane-2,3-diol:NAD+ oxidoreductase, encoded by bin_001_contig22_129430_130074_+.

trehalose degradation VI (periplasmic)
- α,α-trehalose + H2O -> β-D-glucopyranose + α-D-glucopyranose in the cytosol. alpha,alpha-trehalase, encoded by bin_001_contig3_18903_20909_+.
- α-D-glucopyranose <-> β-D-glucopyranose in the cytosol. alpha-D-Glucose 1-epimerase, encoded by (bin_001_contig9_320138_321031_+) or (bin_001_contig5_233244_234395_+).

trehalose degradation II (cytosolic)
- D-glucopyranose + ATP -> D-glucopyranose 6-phosphate + ADP + H+ in the cytosol. ATP:D-glucose 6-phosphotransferase, encoded by bin_001_contig8_167537_168508_+.
- α,α-trehalose + H2O -> β-D-glucopyranose + α-D-glucopyranose in the cytosol. alpha,alpha-trehalase, encoded by bin_001_contig3_18903_20909_+.

thiamine diphosphate biosynthesis II (Bacillus)
- 2-(2-carboxy-4-methylthiazol-5-yl)ethyl phosphate + 4-amino-2-methyl-5-(diphosphooxymethyl)pyrimidine + 2 H+ -> thiamine phosphate + CO2 + diphosphate in the cytosol. 2-methyl-4-amino-5-hydroxymethylpyrimidine-diphosphate:2-(2-carboxy-4-methylthiazol-5-yl)ethyl phosphate 2-methyl-4-aminopyrimidine-5-methenyltransferase, encoded by (bin_001_contig8_199762_200376_+) or (bin_001_contig18_97670_98047_-).
- thiamine phosphate + ATP -> thiamine diphosphate + ADP in the cytosol. ATP:thiamin-phosphate phosphotransferase, encoded by (bin_001_contig8_164926_165351_+) or (bin_001_contig8_164399_164908_+).

thiamine diphosphate biosynthesis I (E. coli)
- 2-[(2R,5Z)-2-carboxy-4-methylthiazol-5(2H)-ylidene]ethyl phosphate + 4-amino-2-methyl-5-(diphosphooxymethyl)pyrimidine + 2 H+ -> thiamine phosphate + CO2 + diphosphate in the cytosol. thiamin phosphate synthase, encoded by (bin_001_contig8_199762_200376_+) or (bin_001_contig18_97670_98047_-).
- thiamine phosphate + ATP -> thiamine diphosphate + ADP in the cytosol. ATP:thiamin-phosphate phosphotransferase, encoded by (bin_001_contig8_164926_165351_+) or (bin_001_contig8_164399_164908_+).

xylitol degradation
- xylitol + NAD+ -> D-xylulose + NADH + H+ in the cytosol. Xylitol:NAD+ 2-oxidoreductase (D-xylulose-forming), encoded by (bin_001_contig18_42392_42760_-) or (bin_001_contig18_41724_42320_-).
- D-xylulose + ATP -> H+ + D-xylulose 5-phosphate + ADP in the cytosol. ATP:D-xylulose 5-phosphotransferase, encoded by bin_001_contig3_253391_254848_+.

cyclopropane fatty acid (CFA) biosynthesis
- S-adenosyl-L-methionine + a [phospholipid] cis-olefinic fatty acid -> a [phospholipid] fatty acid containing cyclopropane + S-adenosyl-L-homocysteine + H+ in the cytosol. 2.1.1.79-RXN, encoded by bin_001_contig9_153202_154428_+.

CMP phosphorylation
- ATP + CMP <-> ADP + CDP in the cytosol. ATP:CMP phosphotransferase, encoded by bin_001_contig9_129500_130126_+.
- ATP + CDP -> ADP + CTP in the cytosol. ATP:nucleoside-diphosphate phosphatransferase, encoded by bin_001_contig22_204237_204659_-.

cytidylyl molybdenum cofactor sulfurylation
- cytidylyl molybdenum cofactor (trioxo) + a cytidylyl molybdenum cofactor chaperone -> a [cytidylyl molybdenum cofactor chaperone]-cytidylyl molybdenum cofactor in the cytosol. RXN-21561, no gene assigned.
- L-cysteine + a [cytidylyl molybdenum cofactor chaperone]-cytidylyl molybdenum cofactor + a reduced two electron carrier -> L-alanine + a [cytidylyl molybdenum cofactor chaperone]-cytidylyl molybdenum cofactor (sulfo-dioxo) + H2O + an oxidized electron carrier in the cytosol. RXN-21560, encoded by (bin_001_contig8_302600_303520_-) or (bin_001_contig9_105837_107072_+) or (bin_001_contig8_303580_303741_-) or (bin_001_contig9_107069_108202_+).

trehalose biosynthesis IV
- α-maltose <-> α,α-trehalose in the cytosol. Maltose alpha-D-glucosylmutase, encoded by (bin_001_contig3_227729_228280_-) or (bin_001_contig3_226623_227687_-).

4-aminobenzoate biosynthesis
- chorismate + L-glutamine -> 4-amino-4-deoxychorismate + L-glutamate in the cytosol. chorismate:L-glutamine aminotransferase, encoded by bin_001_contig5_167903_169186_-.
- 4-amino-4-deoxychorismate -> H+ + 4-aminobenzoate + pyruvate in the cytosol. 4-amino-4-deoxychorismate pyruvate-lyase, encoded by bin_001_contig5_165055_165849_-.

glutathione biosynthesis
- L-glutamate + L-cysteine + ATP -> γ-L-glutamyl-L-cysteine + ADP + phosphate + H+ in the cytosol. L-Glutamate:L-cysteine gamma-ligase (ADP-forming), encoded by bin_001_contig22_120342_121724_-.
- glycine + γ-L-glutamyl-L-cysteine + ATP -> glutathione + ADP + phosphate + H+ in the cytosol. gamma-L-Glutamyl-L-cysteine:glycine ligase (ADP-forming), encoded by bin_001_contig9_321084_322565_+.

tetrahydrofolate salvage from 5,10-methenyltetrahydrofolate
- a 5,10-methenyltetrahydrofolate + H2O <-> an N10-formyltetrahydrofolate + H+ in the cytosol. 5,10-Methenyltetrahydrofolate 5-hydrolase(decyclizing), encoded by bin_001_contig3_222769_223662_+.
- an N10-formyltetrahydrofolate + N1-(5-phospho-β-D-ribosyl)glycinamide -> a tetrahydrofolate + N2-formyl-N1-(5-phospho-β-D-ribosyl)glycinamide + H+ in the cytosol. 10-Formyltetrahydrofolate:5'-phosphoribosylglycinamide, encoded by bin_001_contig22_202284_202862_+.

D-mannose degradation I
- an [HPr protein]-Nπ-phospho-L-histidine [cytosol] + D-Mannose [extracellular] -> D-mannopyranose 6-phosphate [cytosol] + an [HPr]-L-histidine [cytosol]. TRANS-RXN-165, encoded by bin_001_contig3_86470_86979_+.
- D-mannopyranose 6-phosphate <-> β-D-fructofuranose 6-phosphate in the cytosol. D-mannose-6-phosphate aldose-ketose-isomerase, encoded by (bin_001_contig15_20799_21710_-) or (bin_001_contig22_153258_154736_+) or (bin_001_contig15_20096_20818_-) or (bin_001_contig5_207461_209407_-).